Cardiolipin Biosynthesis CL(18:1(9Z)/18:1(9Z)/22:5(7Z,10Z,13Z,16Z,19Z)/22:5(7Z,10Z,13Z,16Z,19Z)) (SMP0029085, PW029962)

Organism: Homo sapiens
Category: Metabolic

Reactions and transport
1. NADH + Dihydroxyacetone phosphate + Hydrogen Ion => NAD + Glycerol 3-phosphate; catalysed by Glycerol-3-phosphate dehydrogenase [NAD(+)], cytoplasmic (GPD1)
2. Oleoyl-CoA + Glycerol 3-phosphate => Coenzyme A + LPA(18:1(9Z)/0:0); catalysed by Glycerol-3-phosphate acyltransferase 1, mitochondrial (GPAM)
3. LPA(18:1(9Z)/0:0) + Oleoyl-CoA => Coenzyme A + PA(18:1(9Z)/18:1(9Z)); catalysed by 1-acyl-sn-glycerol-3-phosphate acyltransferase epsilon (AGPAT5)
4. Cytidine triphosphate + PA(18:1(9Z)/18:1(9Z)) => CDP-DG(18:1(9Z)/18:1(9Z)) + Pyrophosphate; catalysed by Phosphatidate cytidylyltransferase 2 (CDS2); EC 2.7.7.41
5. CDP-DG(18:1(9Z)/18:1(9Z)) + Glycerol 3-phosphate => Cytidine monophosphate + PGP(18:1(9Z)/18:1(9Z)); catalysed by CDP-diacylglycerol--glycerol-3-phosphate 3-phosphatidyltransferase, mitochondrial (PGS1); EC 2.7.8.5
6. Water + PGP(18:1(9Z)/18:1(9Z)) => PG(18:1(9Z)/18:1(9Z)) + Phosphate; catalysed by Phosphatidylglycerophosphatase and protein-tyrosine phosphatase 1 (PTPMT1)
7. PG(18:1(9Z)/18:1(9Z)) + CDP-DG(22:5(7Z,10Z,13Z,16Z,19Z)/22:5(7Z,10Z,13Z,16Z,19Z)) => Cytidine monophosphate + CL(18:1(9Z)/18:1(9Z)/22:5(7Z,10Z,13Z,16Z,19Z)/22:5(7Z,10Z,13Z,16Z,19Z)); catalysed by Cardiolipin synthase (CRLS1)

Linked pathways
Glycolysis via Dihydroxyacetone phosphate

Proteins
Phosphatidate cytidylyltransferase 2 (CDS2, O95674); Cardiolipin synthase (CRLS1, Q9UJA2); CDP-diacylglycerol--glycerol-3-phosphate 3-phosphatidyltransferase, mitochondrial (PGS1, Q32NB8); Glycerol-3-phosphate acyltransferase 1, mitochondrial (GPAM, Q9HCL2); Glycerol-3-phosphate dehydrogenase [NAD(+)], cytoplasmic (GPD1, P21695); Phosphatidylglycerophosphatase and protein-tyrosine phosphatase 1 (PTPMT1, Q8WUK0); 1-acyl-sn-glycerol-3-phosphate acyltransferase epsilon (AGPAT5, Q9NUQ2)

Metabolites
CDP-DG(18:1(9Z)/18:1(9Z)); CDP-DG(22:5(7Z,10Z,13Z,16Z,19Z)/22:5(7Z,10Z,13Z,16Z,19Z)); CL(18:1(9Z)/18:1(9Z)/22:5(7Z,10Z,13Z,16Z,19Z)/22:5(7Z,10Z,13Z,16Z,19Z)); Coenzyme A; Cytidine monophosphate; Cytidine triphosphate; Dihydroxyacetone phosphate; Glycerol 3-phosphate; Hydrogen Ion; LPA(18:1(9Z)/0:0); NAD; NADH; Oleoyl-CoA; PA(18:1(9Z)/18:1(9Z)); PG(18:1(9Z)/18:1(9Z)); PGP(18:1(9Z)/18:1(9Z)); Phosphate; Pyrophosphate; Water

Summary
Cardiolipin (CL) is an important component of the inner mitochondrial membrane where it constitutes about 20% of the total lipid composition. It is essential for the optimal function of numerous enzymes that are involved in mitochondrial energy metabolism. (Wikipedia) Cardiolipin biosynthesis occurs mainly in the mitochondria, but there also exists an alternative synthesis route for CDP-diacylglycerol that takes place in the endoplasmic reticulum. This second route may supplement this pathway. All membrane-localized enzymes are coloured dark green in the image. First, dihydroxyacetone phosphate (or glycerone phosphate) from glycolysis is used by the cytosolic enzyme glycerol-3-phosphate dehydrogenase [NAD(+)] to synthesize sn-glycerol 3-phosphate. Second, the mitochondrial outer membrane enzyme glycerol-3-phosphate acyltransferase esterifies an acyl-group to the sn-1 position of sn-glycerol 3-phosphate to form 1-acyl-sn-glycerol 3-phosphate (lysophosphatidic acid or LPA). Third, the enzyme 1-acyl-sn-glycerol-3-phosphate acyltransferase converts LPA into phosphatidic acid (PA or 1,2-diacyl-sn-glycerol 3-phosphate) by esterifying an acyl-group to the sn-2 position of the glycerol backbone. PA is then transferred to the inner mitochondrial membrane to continue cardiolipin synthesis. Fourth, magnesium-dependent phosphatidate cytidylyltransferase catalyzes the conversion of PA into CDP-diacylglycerol. Fifth, CDP-diacylglycerol--glycerol-3-phosphate 3-phosphatidyltransferase synthesizes phosphatidylglycerophosphate (PGP). Sixth, phosphatidylglycerophosphatase and protein-tyrosine phosphatase dephosphorylates PGP to form phosphatidylglycerol (PG). Last, cardiolipin synthase catalyzes the synthesis of cardiolipin by transferring a phosphatidyl group from a second CDP-diacylglycerol to PG. It requires a divalent metal cation cofactor.

References
PMID 16678169, PMID 21173190, PMID 22409430, PMID 18238778, PMID 16460752, PMID 24549054, PMID 7772607, PMID 14702039, PMID 17974005